One subsystem of AGORA2 Escherichia coli KTE124, a genome-scale metabolic model of Escherichia coli KTE124, version 2.01: 15 reactions and 22 genes.

1. Erythrose 4-phosphate dehydrogenase, EC 1.2.1.72
   D-Erythrose 4-phosphate + Water + Nicotinamide adenine dinucleotide <=> 4-Phospho-D-erythronate + 2 proton + Nicotinamide adenine dinucleotide - reduced  (cytosol)
   Genes: 1169381.3.1577.peg
   MetaNetX MNXR1822

2. Erythronate 4-phosphate (4per) dehydrogenase, EC 1.1.1.290
   4-Phospho-D-erythronate + Nicotinamide adenine dinucleotide <=> proton + Nicotinamide adenine dinucleotide - reduced + 2-Oxo-3-hydroxy-4-phosphobutanoate  (cytosol)
   Genes: 1169381.3.2667_3.peg or 1169381.3.3130_4.peg
   MetaNetX MNXR4160

3. O-Phospho-4-hydroxy-L-threonine:2-oxoglutarate aminotransferase, EC 2.6.1.52
   L-glutamate + 2-Oxo-3-hydroxy-4-phosphobutanoate <=> 2-Oxoglutarate + O-Phospho-4-hydroxy-L-threonine  (cytosol)
   Genes: 1169381.3.1007.peg
   MetaNetX MNXR32039

4. 4-Hydroxy-L-threonine synthase, EC 4.2.3.1
   Water + O-Phospho-4-hydroxy-L-threonine => 4-Hydroxy-L-threonine + hydrogenphosphate  (cytosol)
   Genes: WP_000781042.1 or WIM_RS23080
   MetaNetX MNXR239

5. NAD-dependent threonine 4-phosphate dehydrogenase, EC 1.1.1.262
   Nicotinamide adenine dinucleotide + O-Phospho-4-hydroxy-L-threonine <=> 2-Amino-3-oxo-4-phosphonooxybutyrate + proton + Nicotinamide adenine dinucleotide - reduced  (cytosol)
   Genes: 1169381.3.165_6.peg
   MetaNetX MNXR85368

6. 4-hydroxythreonine-4-phosphate dehydrogenase, EC 1.1.1.262
   2-Amino-3-oxo-4-phosphonooxybutyrate + proton => 3-Amino-2-oxopropyl phosphate + Carbon dioxide  (cytosol)
   Genes: WIM_RS22835 or WP_001059575.1 or WP_000241229.1 or WIM_RS19960
   MetaNetX MNXR85587

7. pyridoxine 5-phosphate synthase, EC 2.6.99.2
   3-Amino-2-oxopropyl phosphate + 1-deoxy-D-xylulose 5-phosphate => 2 Water + proton + Pyridoxine 5-phosphate + hydrogenphosphate  (cytosol)
   Genes: 1169381.3.2883.peg
   MetaNetX MNXR8716

8. Pyridoxine 5-Phosphate Oxidase, EC 1.4.3.5
   O2 + Pyridoxine 5-phosphate => Hydrogen peroxide + Pyridoxal 5-phosphate  (cytosol)
   Genes: 1169381.3.1845.peg
   MetaNetX MNXR4138

9. Pyridoxal 5-Phosphate Phosphatase, EC 3.1.3.74
   Water + Pyridoxal 5-phosphate => hydrogenphosphate + Pyridoxal  (cytosol)
   Genes: 1169381.3.864_16.peg
   Rhea 20536; KEGG R00173; MetaNetX MNXR103368

10. Pyridoxal Kinase, EC 2.7.1.35
   ATP + Pyridoxal => ADP + proton + Pyridoxal 5-phosphate  (cytosol)
   Genes: 1169381.3.1843_11.peg or 1169381.3.2752_11.peg
   Rhea 10227; KEGG R00174; MetaNetX MNXR103361

11. pyridoxine 5-phosphate oxidase (anaerboic, EC 1.4.3.5
   Nicotinamide adenine dinucleotide + Pyridoxine 5-phosphate => proton + Nicotinamide adenine dinucleotide - reduced + Pyridoxal 5-phosphate  (cytosol)

12. 4-(phosphonooxy)threonine:NAD oxidoreductase
   Nicotinamide adenine dinucleotide + O-Phospho-4-hydroxy-L-threonine <=> 3-Amino-2-oxopropyl phosphate + Carbon dioxide + Nicotinamide adenine dinucleotide - reduced  (cytosol)
   Genes: WP_000241229.1 or WIM_RS19960 or WIM_RS22835 or WP_001059575.1

13. Pyridoxamine Kinase, EC 2.7.1.35
   ATP + Pyridoxamine => ADP + proton + Pyridoxamine 5-phosphate  (cytosol)
   Genes: (WIM_RS15055 or WIM_RS10715 or WP_001443142.1) or (WIM_RS23085 or WP_000241663.1)
   Rhea 25107; KEGG R02493; MetaNetX MNXR103357

14. Pyridoxamine 5-Phosphate Oxidase, EC 1.4.3.5
   Water + O2 + Pyridoxamine 5-phosphate => Hydrogen peroxide + Ammonium + Pyridoxal 5-phosphate  (cytosol)
   Genes: WIM_RS15045
   MetaNetX MNXR84084

15. Pyridoxine Kinase, EC 2.7.1.35
   ATP + Pyridoxine => ADP + proton + Pyridoxine 5-phosphate  (cytosol)
   Genes: (WIM_RS10715 or WP_001443142.1 or WIM_RS15055) or (WIM_RS23085 or WP_000241663.1)
   Rhea 25111; KEGG R01909; MetaNetX MNXR103362

Subsystem: Vitamin B6 metabolism